glycolysis I (from glucose 6-phosphate) in Citrobacter youngae
Subsystem of Citrobacter_youngae_Metacyc (JunGeng/Microbiota-D3), a genome-scale metabolic model of Citrobacter youngae. It holds 12 reactions and 20 genes.

1. 2,3-bisphosphoglycerate-dependent phosphoglycerate mutase (RXN-15513), EC 5.4.2.11
   2-phospho-D-glycerate <=> 3-phospho-D-glycerate  (system)
   Genes: gpmA

2. 2,3-bisphosphoglycerate-independent phosphoglycerate mutase;2,3-bisphosphoglycerate-dependent phosphoglycerate mutase;cofactor-independent phosphoglycerate mutase (3PGAREARR-RXN), EC 5.4.2.12
   2-phospho-D-glycerate <=> 3-phospho-D-glycerate  (system)
   Genes: gpmB or WP_061068778.1

3. phosphoglycerate kinase;3-phosphoglycerate kinase (PHOSGLYPHOS-RXN), EC 2.7.2.3
   ATP + 3-phospho-D-glycerate <=> ADP + 3-phospho-D-glyceroyl-phosphate  (system)
   Genes: pgk

4. glyceraldehyde-3-phosphate dehydrogenase;NAD-dependent glyceraldehyde-3-phosphate dehydrogenase;NAD+-dependent glyceraldehyde-3-phosphate dehydrogenase;glyceraldehyde 3-phosphate dehydrogenase (GAPOXNPHOSPHN-RXN), EC 1.2.1.12
   D-glyceraldehyde 3-phosphate + NAD+ + phosphate <=> 3-phospho-D-glyceroyl-phosphate + NADH + H+  (system)
   Genes: gapA or gap

5. enolase;phosphoglycerate enolase;phosphopyruvate hydratase (2PGADEHYDRAT-RXN), EC 4.2.1.11
   2-phospho-D-glycerate <=> phosphoenolpyruvate + H2O  (system)
   Genes: eno

6. phosphoenolpyruvate synthetase;pyruvate, water dikinase (PEPSYNTH-RXN), EC 2.7.9.2
   ATP + pyruvate + H2O <=> AMP + phosphoenolpyruvate + 2 H+ + phosphate  (system)
   Genes: WP_061067794.1

7. pyruvate kinase (PEPDEPHOS-RXN), EC 2.7.1.40
   ADP + phosphoenolpyruvate + H+ => ATP + pyruvate  (system)
   Genes: pykF or pyk

8. phosphohexose isomerase;phosphoglucose isomerase;glucose-6-phosphate isomerase;Glucose-6-phosphate isomerase;glucose 6-phosphate isomerase (PGLUCISOM-RXN), EC 5.3.1.9
   D-glucose-6-phosphate <=> beta-D-fructofuranose 6-phosphate  (system)
   Genes: pgi

9. 6-phosphofructokinase;6-phosphofructose kinase (6PFRUCTPHOS-RXN), EC 2.7.1.11
   ATP + beta-D-fructofuranose 6-phosphate => ADP + beta-D-fructose 1,6-bisphosphate + H+  (system)
   Genes: pfkA or WP_124021690.1

10. fructose-1,6-bisphosphatase;fructose 1,6-bisphosphatase;fructose-1,6-biphosphate phosphatase (F16BDEPHOS-RXN), EC 3.1.3.11
   beta-D-fructose 1,6-bisphosphate + H2O => beta-D-fructofuranose 6-phosphate + phosphate  (system)
   Genes: fbp or QRZ63_RS06955 or WP_124021485.1 or WP_124021989.1

11. fructose-bisphosphate aldolase;fructose-1,6-bisphosphate aldolase;D-fructose-1,6-bisphosphate D-glyceraldehyde-3-phosphate-lyase (glycerone-phosphate-forming);fructose bisphosphate aldolase;D-fructose 1,6-bisphosphate aldolase (F16ALDOLASE-RXN), EC 4.1.2.13
   beta-D-fructose 1,6-bisphosphate <=> glycerone phosphate + D-glyceraldehyde 3-phosphate  (system)
   Genes: fbaA or fbaB

12. triose phosphate isomerase;D-glyceraldehyde-3-phosphate aldose-ketose-isomerase;triosephosphate isomerase;triose-phosphate isomerase (TRIOSEPISOMERIZATION-RXN), EC 5.3.1.1
   D-glyceraldehyde 3-phosphate <=> glycerone phosphate  (system)
   Genes: tpiA